PlantCoreMetabolism v2.0.0 (cropsinsilico/tissue-specific-FBA-models): glyoxylatecycle, TCAcyclevariationIII(eukaryotic), TCAcyclevariationIV
Organism: an organism or community that the file does not name
6 reactions.

1. ACONITATEDEHYDR-RXN:Aconitate hydratase, EC 4.2.1.3
   Citrate ⇌ CIS-ACONITATE + H2O  (cytoplasm)

2. ACONITATEHYDR-RXN:NIL, EC 4.2.1.3
   CIS-ACONITATE + H2O ⇌ THREO-DS-ISO-CITRATE  (cytoplasm)

3. CITSYN-RXN:Citrate (si)-synthase, EC 2.3.3.1
   H2O + OXALACETIC_ACID + ACETYL-COA → H+ + Citrate + CO-A  (peroxisome)

4. CITSYN-RXN:Citrate (si)-synthase, EC 2.3.3.1
   H2O + ACETYL-COA + OXALACETIC_ACID → CO-A + Citrate + H+  (mitochondrion)

5. ACONITATEDEHYDR-RXN:Aconitate hydratase, EC 4.2.1.3
   Citrate ⇌ CIS-ACONITATE + H2O  (mitochondrion)

6. ACONITATEHYDR-RXN:NIL, EC 4.2.1.3
   CIS-ACONITATE + H2O ⇌ THREO-DS-ISO-CITRATE  (mitochondrion)